AGORA2 Bacillus cereus VD184: Pyrimidine synthesis
Organism: Bacillus cereus VD184
21 reactions and 22 genes.

- 2 ATP + L-glutamine + Water + Bicarbonate -> 2 ADP + Carbamoyl phosphate + L-glutamate + 2 proton + hydrogenphosphate in the cytosol. Carbamoyl-Phosphate Synthase (Glutamine-Hydrolysing) (EC 6.3.5.5), encoded by 1053242.3.4371_1.peg or 1053242.3.4372_4.peg.
- L-aspartate + Carbamoyl phosphate -> N-Carbamoyl-L-aspartate + proton + hydrogenphosphate in the cytosol. aspartate carbamoyltransferase (EC 2.1.3.2), encoded by 1053242.3.4374_5.peg.
- (S)-dihydroorotate + Water <-> N-Carbamoyl-L-aspartate + proton in the cytosol. Dihydroorotase (EC 3.5.2.3), encoded by 1053242.3.4373_6.peg.
- ATP + L-glutamine + Water + UTP -> ADP + CTP + L-glutamate + 2 proton + hydrogenphosphate in the cytosol. CTP Synthase (Glutamine) (EC 6.3.4.2), encoded by 1053242.3.6137_19.peg.
- Orotate + 5-Phospho-alpha-D-ribose 1-diphosphate -> Orotidine 5-phosphate + Diphosphate in the cytosol. Orotidine-5-phosphate pyrophosphate phosphoribosyltransferase (EC 2.4.2.10), encoded by 1053242.3.4367_13.peg or 1053242.3.849_13.peg.
- proton + Orotidine 5-phosphate -> Carbon dioxide + UMP in the cytosol. Orotidine-5-Phosphate Decarboxylase (EC 4.1.1.23), encoded by 1053242.3.4368_14.peg.
- ATP + Uridine -> ADP + proton + UMP in the cytosol. Uridine Kinase (ATP:Uridine) (EC 2.7.1.213, 2.7.1.48), encoded by IKC_RS23425 or (IKC_RS15420 or WP_000106107.1 or WP_001080558.1 or WP_000537078.1 or IKC_RS15115).
- Cytidine + dCTP -> CMP + dCDP + proton in the cytosol. cytidine kinase (dCTP:Cytidine) (EC 2.7.1.48), encoded by IKC_RS23425.
- Cytidine + dUTP -> CMP + dUDP + proton in the cytosol. cytidine kinase (dUTP:Cytidine) (EC 2.7.1.48), encoded by IKC_RS23425.
- Cytidine + dATP -> CMP + dADP + proton in the cytosol. cytidine kinase (dATP:Cytidine) (EC 2.7.1.48), encoded by IKC_RS23425.
- Cytidine + dGTP -> CMP + dGDP + proton in the cytosol. cytidine kinase (dGTP:Cytidine) (EC 2.7.1.48), encoded by IKC_RS23425.
- Cytidine + dTTP -> CMP + dTDP + proton in the cytosol. cytidine kinase (dTTP:Cytidine) (EC 2.7.1.48), encoded by IKC_RS23425.
- GTP + Uridine -> GDP + proton + UMP in the cytosol. uridine kinase (GTP:Uridine) (EC 2.7.1.48), encoded by IKC_RS23425 or (WP_000537078.1 or IKC_RS15115 or IKC_RS15420 or WP_000106107.1 or WP_001080558.1).
- ITP(3-) + Uridine -> proton + IDP(3-) + UMP in the cytosol. uridine kinase (ITP:Uridine) (EC 2.7.1.48), encoded by IKC_RS23425 or (WP_000537078.1 or IKC_RS15115 or WP_001080558.1 or WP_000106107.1 or IKC_RS15420).
- Uridine + UTP -> proton + UDP + UMP in the cytosol. uridine kinase (UTP:Uridine) (EC 2.7.1.48), encoded by IKC_RS23425.
- dCTP + Uridine -> dCDP + proton + UMP in the cytosol. uridine kinase (dCTP:Uridine) (EC 2.7.1.48), encoded by IKC_RS23425.
- dUTP + Uridine -> dUDP + proton + UMP in the cytosol. uridine kinase (dUTP:Uridine) (EC 2.7.1.48), encoded by IKC_RS23425.
- dATP + Uridine -> dADP + proton + UMP in the cytosol. uridine kinase (dATP:Uridine) (EC 2.7.1.48), encoded by IKC_RS23425.
- dGTP + Uridine -> dGDP + proton + UMP in the cytosol. uridine kinase (dGTP:Uridine) (EC 2.7.1.48), encoded by IKC_RS23425.
- dTTP + Uridine -> dTDP + proton + UMP in the cytosol. uridine kinase (dTTP:Uridine) (EC 2.7.1.48), encoded by IKC_RS23425.
- alpha-D-Ribose 5-phosphate + uracil <-> Water + Pseudouridine 5-phosphate in the cytosol. yUMP synthetase (EC 4.2.1.70), encoded by (IKC_RS20215 and (IKC_RS24280 or IKC_RS02385 or IKC_RS31415)) or (IKC_RS25100 and (WP_000440556.1 or IKC_RS07825) and IKC_RS20625 and unknown genes.